One subsystem of 1499684.0 (lanl/friendlyNets), a genome-scale metabolic model of Clostridium jeddahitimonense: 6 reactions and 2 genes.
The model file names no subsystems; reactions are grouped by the subsystem or pathway that their identifiers have in BiGG, VMH, KEGG or MetaCyc, so a group may be only a fragment of its pathway.

reaction | equation | compartment | EC | gene rule | PMID
Hexanoyl-CoA:acetyl-CoA C-acyltransferase | Hexanoyl-CoA + Acetyl-CoA ⇌ 3-Oxooctanoyl-CoA + CoA | cytosol | 2.3.1.16 | WP_107001360.1 or WP_107001661.1 | -
Octanoyl-CoA:acetyl-CoA C-acyltransferase | Octanoyl-CoA + Acetyl-CoA ⇌ 3-Oxodecanoyl-CoA + CoA | cytosol | 2.3.1.16 | WP_107001360.1 or WP_107001661.1 or WP_107001360.1 or WP_107001661.1 | -
myristoyl-CoA:acetylCoA C-myristoyltransferase | Myristoyl-CoA + Acetyl-CoA ⇌ 3-Oxopalmitoyl-CoA + CoA | cytosol | 2.3.1.155, 2.3.1.16 | WP_107001360.1 or WP_107001661.1 | -
Decanoyl-CoA:acetyl-CoA C-acyltransferase | Decanoyl-CoA + Acetyl-CoA ⇌ 3-Oxododecanoyl-CoA + CoA | cytosol | 2.3.1.16 | WP_107001360.1 or WP_107001661.1 or WP_107001360.1 or WP_107001661.1 | -
butanoyl-CoA:acetyl-CoA C-butanoyltransferase | Butyryl-CoA + Acetyl-CoA ⇌ 3-Oxohexanoyl-CoA + CoA | cytosol | 2.3.1.16, 2.3.1.9 | WP_107001360.1 or WP_107001661.1 or WP_107001360.1 or WP_107001661.1 | -
Lauroyl-CoA:acetyl-CoA C-acyltransferase | Lauroyl-CoA + Acetyl-CoA ⇌ 3-Oxotetradecanoyl-CoA + CoA | cytosol | 2.3.1.16 | WP_107001360.1 or WP_107001661.1 or WP_107001360.1 or WP_107001661.1 | -

Subsystem: Fatty acid elongation